One subsystem of bin35.mdl (vicru93/Community-scale-metabolic-modelling-in-AD), a genome-scale metabolic model of an organism or community that the file does not name: 3 reactions and 2 genes.
The model file names no subsystems; reactions are grouped by the subsystem or pathway that their identifiers have in BiGG, VMH, KEGG or MetaCyc, so a group may be only a fragment of its pathway.

- H2O + 5-Amino-6--5-phosphoribitylaminouracil -> Phosphate + 4--1-D-Ribitylamino-5-aminouracil in the cytosol. pyrimidine phosphatase (EC 3.1.3.104, 3.1.3.-), encoded by bin35.fa_assembly.RAST.CDS.98. Rhea 25198, 25200; KEGG R07280; MetaNetX MNXR96145.
- ATP + Riboflavin <-> ADP + FMN + H+ in the cytosol. ATP:riboflavin 5'-phosphotransferase (EC 2.7.1.26), encoded by bin35.fa_assembly.RAST.CDS.628. Rhea 14360, 14358; KEGG R00549; MetaNetX MNXR103429.
- ATP + FMN -> PPi + FAD in the cytosol. ATP:FMN adenylyltransferase (EC 2.7.7.2), encoded by bin35.fa_assembly.RAST.CDS.628. Rhea 17238, 17240; KEGG R00161; MetaNetX MNXR95501.

Genes: bin35.fa_assembly.RAST.CDS.98, bin35.fa_assembly.RAST.CDS.628

Subsystem: Riboflavin metabolism